One subsystem of BiGGr 562_15210, a genome-scale metabolic model of Escherichia coli (genome 562.15210): 43 reactions and 17 genes.

- Flavin adenine dinucleotide oxidized + stearoyl-CoA(4-) <-> FADH2(2-) + trans-2-octadecenoyl-CoA(4-) in the cytosol. Acyl-CoA dehydrogenase (octadecanoyl-CoA), encoded by BDFIMMFB_03733.
- Flavin adenine dinucleotide oxidized + palmitoyl-CoA(4-) <-> FADH2(2-) + (E)-hexadec-2-enoyl-CoA(4-) in the cytosol. Acyl-CoA dehydrogenase (hexadecanoyl-CoA), encoded by BDFIMMFB_03733.
- Flavin adenine dinucleotide oxidized + lauroyl-CoA(4-) <-> trans-dodec-2-enoyl-CoA(4-) + FADH2(2-) in the cytosol. Acyl-CoA dehydrogenase (dodecanoyl-CoA), encoded by BDFIMMFB_03733.
- (S)-3-hydroxylauroyl-CoA(4-) <-> trans-dodec-2-enoyl-CoA(4-) + water in the cytosol. 3-hydroxyacyl-CoA dehydratase (3-hydroxydodecanoyl-CoA) (EC 4.2.1.17, 4.2.1.74), encoded by BDFIMMFB_01425 or BDFIMMFB_04558. Rhea 31075.
- Flavin adenine dinucleotide oxidized + octanoyl-CoA(4-) <-> FADH2(2-) + trans-oct-2-enoyl-CoA(4-) in the cytosol. Acyl-CoA dehydrogenase (octanoyl-CoA), encoded by BDFIMMFB_03733.
- Flavin adenine dinucleotide oxidized + hexanoyl-CoA(4-) <-> FADH2(2-) + trans-hex-2-enoyl-CoA(4-) in the cytosol. Acyl-CoA dehydrogenase (hexanoyl-CoA), encoded by BDFIMMFB_03733.
- Flavin adenine dinucleotide oxidized + decanoyl-CoA(4-) <-> trans-dec-2-enoyl-CoA(4-) + FADH2(2-) in the cytosol. Acyl-CoA dehydrogenase (decanoyl-CoA), encoded by BDFIMMFB_03733.
- (S)-3-hydroxydecanoyl-CoA(4-) <-> trans-dec-2-enoyl-CoA(4-) + water in the cytosol. 3-hydroxyacyl-CoA dehydratase (3-hydroxydecanoyl-CoA) (EC 4.2.1.17, 4.2.1.74), encoded by BDFIMMFB_01425 or BDFIMMFB_04558. Rhea 31191.
- Flavin adenine dinucleotide oxidized + myristoyl-CoA(4-) <-> FADH2(2-) + trans-tetradec-2-enoyl-CoA(4-) in the cytosol. Acyl-CoA dehydrogenase (tetradecanoyl-CoA), encoded by BDFIMMFB_03733.
- crotonoyl-CoA(4-) + FADH2(2-) -> Flavin adenine dinucleotide oxidized + butyryl-CoA(4-) in the cytosol. Acyl-CoA dehydrogenase (butanoyl-CoA), encoded by BDFIMMFB_02205.
- acetyl-CoA(4-) + butyryl-CoA(4-) <-> 3-oxohexanoyl-CoA(4-) + coenzyme A(4-) in the cytosol. acetyl-CoA C-acyltransferase (butanoyl-CoA) (r) (EC 2.3.1.16, 2.3.1.9), encoded by BDFIMMFB_01424 or BDFIMMFB_04559. Rhea 31111.
- 3-oxohexanoyl-CoA(4-) + hydron + NADH(2-) <-> (S)-3-hydroxyhexanoyl-CoA(4-) + NAD(1-) in the cytosol. 3-hydroxyacyl-CoA dehydrogenase (3-oxohexanoyl-CoA) (EC 1.1.1.211, 1.1.1.35), encoded by BDFIMMFB_04558 or BDFIMMFB_01425. Rhea 31143.
- (S)-3-hydroxyhexanoyl-CoA(4-) <-> water + trans-hex-2-enoyl-CoA(4-) in the cytosol. 3-hydroxyacyl-CoA dehydratase (3-hydroxyhexanoyl-CoA) (EC 4.2.1.17, 4.2.1.74), encoded by BDFIMMFB_01425 or BDFIMMFB_04558. Rhea 30547.
- 3-oxotetradecanoyl-CoA(4-) + hydron + NADH(2-) <-> (S)-3-hydroxytetradecanoyl-CoA(4-) + NAD(1-) in the cytosol. 3-hydroxyacyl-CoA dehydrogenase (3-oxotetradecanoyl-CoA) (EC 1.1.1.211, 1.1.1.35), encoded by BDFIMMFB_04558 or BDFIMMFB_01425. Rhea 31167.
- (S)-3-hydroxytetradecanoyl-CoA(4-) <-> water + trans-tetradec-2-enoyl-CoA(4-) in the cytosol. 3-hydroxyacyl-CoA dehydratase (3-hydroxytetradecanoyl-CoA) (EC 4.2.1.17, 4.2.1.74), encoded by BDFIMMFB_01425 or BDFIMMFB_04558. Rhea 31171.
- (9Z)-myristoleoyl-CoA(4-) <-> trans-tetradec-2-enoyl-CoA(4-) in the cytosol. 3-cis-2-trans-enoyl-CoA isomerase (EC 5.3.3.8), encoded by BDFIMMFB_04558.
- 3-oxodecanoyl-CoA(4-) + hydron + NADH(2-) <-> (S)-3-hydroxydecanoyl-CoA(4-) + NAD(1-) in the cytosol. 3-hydroxyacyl-CoA dehydrogenase (3-oxodecanoyl-CoA) (EC 1.1.1.211, 1.1.1.35), encoded by BDFIMMFB_04558 or BDFIMMFB_01425. Rhea 31187.
- 3-oxolauroyl-CoA(4-) + hydron + NADH(2-) <-> (S)-3-hydroxylauroyl-CoA(4-) + NAD(1-) in the cytosol. 3-hydroxyacyl-CoA dehydrogenase (3-oxododecanoyl-CoA) (EC 1.1.1.211, 1.1.1.35), encoded by BDFIMMFB_04558 or BDFIMMFB_01425. Rhea 31179.
- 3-oxopalmitoyl-CoA(4-) + hydron + NADH(2-) <-> (S)-3-hydroxypalmitoyl-CoA(4-) + NAD(1-) in the cytosol. 3-hydroxyacyl-CoA dehydrogenase (3-oxohexadecanoyl-CoA) (EC 1.1.1.211, 1.1.1.35), encoded by BDFIMMFB_01425 or BDFIMMFB_04558. Rhea 31159.
- (S)-3-hydroxypalmitoyl-CoA(4-) <-> water + (E)-hexadec-2-enoyl-CoA(4-) in the cytosol. 3-hydroxyacyl-CoA dehydratase (3-hydroxyhexadecanoyl-CoA) (EC 4.2.1.17, 4.2.1.74), encoded by BDFIMMFB_01425 or BDFIMMFB_04558. Rhea 31163.
- palmitoleoyl-CoA(4-) <-> (E)-hexadec-2-enoyl-CoA(4-) in the cytosol. 3-cis-2-trans-enoyl-CoA isomerase (EC 5.3.3.8), encoded by BDFIMMFB_04558. Rhea 28771.
- acetoacetyl-CoA(4-) + hydron + NADH(2-) <-> (S)-3-hydroxybutanoyl-CoA(4-) + NAD(1-) in the cytosol. 3-hydroxyacyl-CoA dehydrogenase (acetoacetyl-CoA) (EC 1.1.1.35), encoded by BDFIMMFB_04558 or BDFIMMFB_01425. Rhea 30799.
- (S)-3-hydroxybutanoyl-CoA(4-) <-> crotonoyl-CoA(4-) + water in the cytosol. 3-hydroxyacyl-CoA dehydratase (3-hydroxybutanoyl-CoA) (EC 4.2.1.150, 4.2.1.17, 4.2.1.55), encoded by BDFIMMFB_01425 or BDFIMMFB_04558. Rhea 26558.
- 3-oxooctanoyl-CoA(4-) + hydron + NADH(2-) <-> (S)-3-hydroxyoctanoyl-CoA(4-) + NAD(1-) in the cytosol. 3-hydroxyacyl-CoA dehydrogenase (3-oxooctanoyl-CoA) (EC 1.1.1.211, 1.1.1.35), encoded by BDFIMMFB_04558 or BDFIMMFB_01425. Rhea 31195.
- (S)-3-hydroxyoctanoyl-CoA(4-) <-> water + trans-oct-2-enoyl-CoA(4-) in the cytosol. 3-hydroxyacyl-CoA dehydratase (3-hydroxyoctanoyl-CoA) (EC 4.2.1.17, 4.2.1.74), encoded by BDFIMMFB_01425 or BDFIMMFB_04558. Rhea 31199.
- 3-oxooctadecanoyl-CoA(4-) + hydron + NADH(2-) <-> (3S)-3-hydroxyoctadecanoyl-CoA(4-) + NAD(1-) in the cytosol. 3-hydroxyacyl-CoA dehydrogenase (3-oxooctadecanoyl-CoA), peroxisomal (EC 1.1.1.35), encoded by BDFIMMFB_04558 or BDFIMMFB_01425. Rhea 78739.
- (3S)-3-hydroxyoctadecanoyl-CoA(4-) <-> water + trans-2-octadecenoyl-CoA(4-) in the cytosol. 3-hydroxyacyl-CoA dehydratase (3-hydroxyoctadecanoyl-CoA) (EC 4.2.1.134, 4.2.1.17), encoded by BDFIMMFB_01425 or BDFIMMFB_04558. Rhea 78603.
- oleoyl-CoA(4-) <-> trans-2-octadecenoyl-CoA(4-) in the cytosol. 3-cis-2-trans-enoyl-CoA isomerase (EC 5.3.3.8), encoded by BDFIMMFB_04558.
- Acyl carrier protein + malonyl-CoA(5-) <-> Malonyl-[acyl-carrier protein] + coenzyme A(4-) in the cytosol. Malonyl-CoA-ACP transacylase, encoded by BDFIMMFB_02876 and BDFIMMFB_02878.
- Acetyl-ACP + Malonyl-[acyl-carrier protein] + hydron -> Acyl carrier protein + Acetoacetyl-ACP + carbon dioxide in the cytosol. Beta-ketoacyl-ACP synthase, encoded by BDFIMMFB_01442 or BDFIMMFB_02875.
- Acyl carrier protein + acetyl-CoA(4-) <-> Acetyl-ACP + coenzyme A(4-) in the cytosol. Acetyl-CoA ACP transacylase, encoded by BDFIMMFB_02876 and BDFIMMFB_02879.
- acetyl-CoA(4-) + myristoyl-CoA(4-) <-> 3-oxopalmitoyl-CoA(4-) + coenzyme A(4-) in the cytosol. acetyl-CoA C-acyltransferase (tetradecanoyl-CoA) (r), encoded by BDFIMMFB_01424 or BDFIMMFB_04559. Rhea 18161.
- acetyl-CoA(4-) + hexanoyl-CoA(4-) <-> 3-oxooctanoyl-CoA(4-) + coenzyme A(4-) in the cytosol. acetyl-CoA C-acyltransferase (hexanoyl-CoA) (r) (EC 2.3.1.9), encoded by BDFIMMFB_01424 or BDFIMMFB_04559. Rhea 31203.
- acetyl-CoA(4-) + octanoyl-CoA(4-) <-> 3-oxodecanoyl-CoA(4-) + coenzyme A(4-) in the cytosol. acetyl-CoA C-acyltransferase (octanoyl-CoA) (r) (EC 2.3.1.16, 2.3.1.9), encoded by BDFIMMFB_01424 or BDFIMMFB_04559. Rhea 31087.
- acetyl-CoA(4-) + decanoyl-CoA(4-) <-> 3-oxolauroyl-CoA(4-) + coenzyme A(4-) in the cytosol. acetyl-CoA C-acyltransferase (decanoyl-CoA) (r) (EC 2.3.1.9), encoded by BDFIMMFB_04559 or BDFIMMFB_01424. Rhea 31183.
- acetyl-CoA(4-) + lauroyl-CoA(4-) <-> 3-oxotetradecanoyl-CoA(4-) + coenzyme A(4-) in the cytosol. acetyl-CoA C-acyltransferase (dodecanoyl-CoA) (r), encoded by BDFIMMFB_01424 or BDFIMMFB_04559. Rhea 31091.
- 2 acetyl-CoA(4-) <-> acetoacetyl-CoA(4-) + coenzyme A(4-) in the cytosol. acetyl-CoA C-acetyltransferase (EC 2.3.1.9), encoded by BDFIMMFB_01537 or BDFIMMFB_01424 or BDFIMMFB_04559. Rhea 21036.
- 3-oxooctadecanoyl-CoA(4-) + coenzyme A(4-) <-> acetyl-CoA(4-) + palmitoyl-CoA(4-) in the cytosol. acetyl-CoA acyltransferase (hexadecanoyl-CoA), (r), encoded by BDFIMMFB_01424 or BDFIMMFB_04559. Rhea 35279.
- acetyl-CoA(4-) + ATP(4-) + hydrogencarbonate -> ADP(3-) + hydron + malonyl-CoA(5-) + hydrogenphosphate in the cytosol. acetyl-CoA carboxylase (EC 6.4.1.2), encoded by BDFIMMFB_01449 and BDFIMMFB_05207 and BDFIMMFB_05206 and BDFIMMFB_03768. Rhea 11308.
- Malonyl-[acyl-carrier protein] + hydron -> Acetyl-ACP + carbon dioxide in the cytosol. Malonyl-ACP decarboxylase, encoded by BDFIMMFB_01442.
- Malonyl-[acyl-carrier protein] + acetyl-CoA(4-) + hydron -> Acetoacetyl-ACP + carbon dioxide + coenzyme A(4-) in the cytosol. Beta-ketoacyl-ACP synthase (2), encoded by BDFIMMFB_02879.
- acetyl-CoA(4-) + oxalate(2-) <-> acetate + oxalyl-CoA(5-) in the cytosol. acetyl-CoA:oxalate CoA-transferase, encoded by BDFIMMFB_01400. Rhea 37883.
- Flavin adenine dinucleotide oxidized + butyryl-CoA(4-) -> crotonoyl-CoA(4-) + FADH2(2-) in the cytosol. Acyl-CoA dehydrogenase (butanoyl-CoA), encoded by BDFIMMFB_03733.

Subsystem: Membrane Lipid Metabolism